PR_LR_Cellulose (itsamit/BovineGut): genome-scale metabolic model of an organism or community that the file does not name
File PR_LR_Cellulose.sbml in the GitHub repository itsamit/BovineGut.

The model has 2346 reactions, 2420 metabolites and 1045 genes. Metabolites by compartment: c0pr 1120, c0lr 1079, extracellular space 217, cytosol 4.
The model file names no subsystems; reactions are grouped by the subsystem or pathway that their identifiers have in BiGG, VMH, KEGG or MetaCyc, so a group may be only a fragment of its pathway.

Subsystems (reactions, genes):
- Reactions with no subsystem: 757, 412
- Transport: 154, 86
- Exchange and demand reactions: 115, 0
- Purine metabolism: 98, 74
- Pyrimidine metabolism: 79, 72
- Fatty acid biosynthesis: 68, 16
- Porphyrin and chlorophyll metabolism: 57, 20
- Arginine and proline metabolism: 41, 25
- Glycolysis / Gluconeogenesis: 40, 46
- Glycine, serine and threonine metabolism: 36, 40
- Phenylalanine, tyrosine and tryptophan biosynthesis: 35, 26
- Alanine, aspartate and glutamate metabolism: 33, 39
- Cysteine and methionine metabolism: 32, 29
- Galactose metabolism: 30, 29
- Pentose and glucuronate interconversions: 27, 28
- Amino sugar and nucleotide sugar metabolism: 27, 29
- Pantothenate and CoA biosynthesis: 25, 17
- Histidine metabolism: 25, 21
- Valine, leucine and isoleucine biosynthesis: 25, 5
- Starch and sucrose metabolism: 24, 41
- Nicotinate and nicotinamide metabolism: 24, 31
- Terpenoid backbone biosynthesis: 24, 18
- One carbon pool by folate: 21, 13
- Ubiquinone and other terpenoid-quinone biosynthesis: 21, 14
- Pentose phosphate pathway: 21, 23
- Fructose and mannose metabolism: 19, 26
- Lipopolysaccharide biosynthesis: 19, 14
- Lysine biosynthesis: 18, 8
- Folate biosynthesis: 17, 12
- Citrate cycle (TCA cycle): 16, 7
- Propanoate metabolism: 16, 18
- Vitamin B6 metabolism: 16, 10
- Glycerophospholipid metabolism: 15, 14
- Peptidoglycan biosynthesis: 14, 10
- Streptomycin biosynthesis: 14, 22
- Primary bile acid biosynthesis: 12, 11
- Riboflavin metabolism: 12, 7
- Naphthalene degradation: 12, 5
- Pyruvate metabolism: 11, 17
- Biosynthesis of unsaturated fatty acids: 10, 1
- Valine, leucine and isoleucine degradation: 9, 5
- Glyoxylate and dicarboxylate metabolism: 9, 9
- Glutathione metabolism: 9, 7
- Thiamine metabolism: 9, 11
- beta-Alanine metabolism: 8, 5
- Atrazine degradation: 8, 5
- Sphingolipid metabolism: 7, 24
- Inositol phosphate metabolism: 7, 6
- Retinol metabolism: 7, 5
- Carbon fixation in photosynthetic organisms: 7, 7
- D-Glutamine and D-glutamate metabolism: 7, 6
- Methane metabolism: 6, 11
- Phenylalanine metabolism: 6, 10
- Ascorbate and aldarate metabolism: 6, 10
- Anthocyanin biosynthesis: 6, 1
- Geraniol degradation: 6, 2
- Limonene and pinene degradation: 5, 3
- Taurine and hypotaurine metabolism: 5, 5
- Aminobenzoate degradation: 5, 6
- Polycyclic aromatic hydrocarbon degradation: 5, 3
- Tryptophan metabolism: 5, 3
- Steroid biosynthesis: 4, 2
- Ether lipid metabolism: 4, 2
- Lysine degradation: 4, 2
- Butanoate metabolism: 4, 8
- D-Alanine metabolism: 4, 2
- Benzoate degradation: 4, 2
- Drug metabolism - other enzymes: 4, 5
- Glycerolipid metabolism: 3, 5
- Chloroalkane and chloroalkene degradation: 3, 4
- Drug metabolism - cytochrome P450: 3, 3
- Nitrogen metabolism: 3, 1
- sophoraflavanone G biosynthesis: 3, 4
- Cyanoamino acid metabolism: 3, 3
- Glycosphingolipid biosynthesis - ganglio series: 3, 12
- superpathway of chorismate metabolism: 3, 1
- S-adenosyl-L-methionine cycle I: 2, 2
- superpathway of purines degradation in plants: 2, 2
- Phosphonate and phosphinate metabolism: 2, 2
- pyruvate fermentation to opines: 2, 2
- poly(ribitol phosphate) wall teichoic acid biosynthesis I (B. subtilis): 2, 1
- citrate lyase activation: 2, 2
- Clavulanic acid biosynthesis: 2, 3
- succinoglycan biosynthesis: 2, 2
- rubber biosynthesis: 2, 2
- Fatty Acid Degradation: 2, 3
- ATP biosynthesis: 2, 11
- Caprolactam degradation: 2, 2
- lactose degradation II: 2, 11
- Carotenoid biosynthesis: 2, 5
- L-lysine biosynthesis V: 2, 2
- Sesquiterpenoid and triterpenoid biosynthesis: 2, 2
- Tyrosine metabolism: 2, 4
- sedoheptulose bisphosphate bypass: 2, 6
- 2'-deoxymugineic acid phytosiderophore biosynthesis: 2, 2
- L-leucine degradation I: 2, 0
- enterobacterial common antigen biosynthesis: 2, 1
- L-isoleucine degradation I: 2, 0
- superpathway of branched chain amino acid biosynthesis: 2, 0
- Biosynthesis of 12-, 14- and 16-membered macrolides: 2, 1
- Arachidonic acid metabolism: 2, 2
- Xylene degradation: 2, 1
- Zeatin biosynthesis: 2, 1
- long-chain fatty acid activation: 2, 4
- Lipid A-core biosynthesis (E. coli K-12): 2, 0
- Biosynthesis of siderophore group nonribosomal peptides: 1, 2
- (aminomethyl)phosphonate degradation: 1, 1
- L-proline biosynthesis II (from arginine): 1, 1
- fructan biosynthesis: 1, 1
- glycerol degradation I: 1, 2
- Synthesis and degradation of ketone bodies: 1, 1
- glycerol degradation V: 1, 4
- heterolactic fermentation: 1, 1
- superpathway of methylglyoxal degradation: 1, 1
- dibenzothiophene desulfurization: 1, 1
- Metabolism of xenobiotics by cytochrome P450: 1, 3
- Styrene degradation: 1, 1
- C5-Branched dibasic acid metabolism: 1, 1
- pentose phosphate pathway (oxidative branch) I: 1, 1
- superpathway of pentose and pentitol degradation: 1, 1
- Tropane, piperidine and pyridine alkaloid biosynthesis: 1, 0
- superpathway of (Kdo)2-lipid A biosynthesis: 1, 1
- Ethylbenzene degradation: 1, 1
- 2-deoxy-D-glucose 6-phosphate degradation: 1, 1
- 1,3-propanediol biosynthesis (engineered): 1, 1
- Lipoic acid metabolism: 1, 1
- Indole alkaloid biosynthesis: 1, 1
- DDT degradation: 1, 1
- glucose and glucose-1-phosphate degradation: 1, 1
- Phenylpropanoid biosynthesis: 1, 1
- superpathway of phospholipid biosynthesis II (plants): 1, 1
- Dioxin degradation: 1, 1
- aerobic respiration I (cytochrome c): 1, 2
- Fatty acid elongation: 1, 1
- Carbon fixation pathways in prokaryotes: 1, 2
- superpathway of phospholipid biosynthesis I (bacteria): 1, 0
- L-lysine biosynthesis I: 1, 0
- Butirosin and neomycin biosynthesis: 1, 0
- aminopropanol phosphate biosynthesis II: 1, 0

Biomass reaction GramPositiveBiomass auto biomass: 0.00793966 Co2+ + 0.00793966 Sulfate + 0.00180606 glycerol teichoic acid (n=45), linked, unsubstituted + 0.00180606 tcam + 0.261005 L-Glutamine + 0.0134367 TTP + DNA replication + 0.0424026 GTP + 0.00858713 Stearoylcardiolipin (B. subtilis) + 0.0819482 L-Histidine + 0.00858713 phosphatidylethanolamine dioctadecanoyl + 0.00858713 Dianteisoheptadecanoylphosphatidylethanolamine + 0.0134367 dCTP + 0.00180606 Stearoyllipoteichoic acid (n=24), linked, N-acetyl-D-glucosamine + 0.148326 L-Asparagine + 0.00858713 Diisoheptadecanoylphosphatidylglycerol + 0.00180606 Isoheptadecanoyllipoteichoic acid (n=24), linked, D-alanine substituted + 0.00858713 Isoheptadecanoylcardiolipin (B. subtilis) + 0.0261242 CTP + 0.00180606 Peptidoglycan polymer (n subunits) + 0.00793966 Cl- + 0.0134367 dGTP + 0.186842 L-Threonine + 0.00793966 Zn2+ + 0.00180606 Anteisoheptadecanoyllipoteichoic acid (n=24), linked, unsubstituted + 0.00180606 Anteisoheptadecanoyllipoteichoic acid (n=24), linked, D-alanine substituted + 0.00793966 5-Methyltetrahydrofolate + 0.0282247 UTP + 0.00180606 Bactoprenyl diphosphate + 0.00858713 Diisoheptadecanoylphosphatidylethanolamine + 0.00180606 Anteisoheptadecanoyllipoteichoic acid (n=24), linked, N-acetyl-D-glucosamine + 0.00180606 Anteisoheptadecanoyllipoteichoic acid (n=24), linked, glucose substituted + 0.00793966 Mn2+ + 0.00180606 Stearoyllipoteichoic acid (n=24), linked, D-alanine substituted + 0.00793966 Mg + 0.00793966 Putrescine + 0.00793966 NADP + 41.2914 ATP + 0.00180606 glycerol teichoic acid (n=45), linked, glucose substituted + 0.00180606 Isoheptadecanoyllipoteichoic acid (n=24), linked, N-acetyl-D-glucosamine + 0.00180606 Isoheptadecanoyllipoteichoic acid (n=24), linked, glucose substituted + 0.0134367 dATP + 0.00858713 Anteisoheptadecanoylcardiolipin (B. subtilis) + 0.00793966 ACP + 0.00180606 Stearoyllipoteichoic acid (n=24), linked, glucose substituted + 0.00793966 Siroheme + 0.161028 L-Proline + 0.00793966 NAD + 0.00793966 Pyridoxal phosphate + 0.00180606 glycerol teichoic acid (n=45), linked, D-ala substituted + RNA transcription + 0.00793966 S-Adenosyl-L-methionine + 0.00858713 Phosphatidylglycerol dioctadecanoyl + 0.00180606 Stearoyllipoteichoic acid (n=24), linked, unsubstituted + 0.193398 L-Arginine + 0.307716 L-Valine + 0.00793966 10-Formyltetrahydrofolate + 0.11104 L-Tyrosine + 0.00793966 Cu2+ + Protein biosynthesis + 0.00793966 GSH + 0.270429 L-Isoleucine + 0.00858713 Dianteisoheptadecanoylphosphatidylglycerol + 0.00793966 K+ + 0.00793966 Ca2+ + 0.00793966 Calomide + 0.00180606 Isoheptadecanoyllipoteichoic acid (n=24), linked, unsubstituted + 0.261005 L-Glutamate + 0.148326 L-Aspartate + 0.267561 L-Alanine + 0.433506 L-Serine + 0.647391 L-Lysine + 0.409331 Glycine + 0.34746 L-Leucine + 0.00793966 FAD + 0.00793966 CoA + 0.0544956 L-Tryptophan + 0.00793966 Heme + 0.056954 L-Cysteine + 44.354 H2O => Biomass + 0.00793966 apo-ACP + 0.00722423 Peptidoglycan polymer (n-1 subunits) + 0.184893 PPi + 0.00793966 Cobinamide + 0.00793966 Dimethylbenzimidazole + 41.257 ADP

Biomass reaction GramNegativeBiomass auto biomass: 0.010648 Isoheptadecanoylcardiolipin (B. subtilis) + 0.010648 Phosphatidylglycerol dioctadecanoyl + 0.010648 Diisoheptadecanoylphosphatidylethanolamine + 0.127801 L-Methionine + 0.00309647 Cl- + 0.00309647 Mg + 0.00309647 FAD + 0.0761465 L-Cysteine + 0.00309647 NADP + 0.010648 Anteisoheptadecanoylcardiolipin (B. subtilis) + 0.010648 Stearoylcardiolipin (B. subtilis) + DNA replication + 0.154519 L-Phenylalanine + 0.00309647 NAD + 0.0472019 L-Tryptophan + 0.00309647 Tetrahydrofolate + 0.00309647 CoA + 0.0792636 L-Histidine + 0.0908319 UTP + 0.0160207 dATP + 0.00309647 Spermidine + 0.211073 L-Threonine + Protein biosynthesis + 0.00309647 S-Adenosyl-L-methionine + 0.00309647 Pyridoxal phosphate + 0.010648 phosphatidylethanolamine dioctadecanoyl + 0.0160207 dGTP + 0.00309647 Ubiquinone-8 + 0.219088 L-Glutamine + 0.0160207 TTP + 0.375389 L-Leucine + 0.00309647 Zn2+ + 0.120677 L-Tyrosine + 0.00309647 K+ + 0.00309647 Putrescine + 0.00309647 TPP + 0.352233 L-Valine + 0.00309647 Co2+ + 0.00309647 Heme + 0.0250106 core oligosaccharide lipid A + 0.0160207 dCTP + 40.1102 ATP + RNA transcription + 0.00309647 Menaquinone 8 + 0.179456 L-Serine + 0.00309647 Ca2+ + 0.00309647 Fe2+ + 0.00309647 Siroheme + 0.0250106 Bactoprenyl diphosphate + 0.50987 Glycine + 0.246697 L-Arginine + 0.010648 Dianteisoheptadecanoylphosphatidylglycerol + 0.010648 Dianteisoheptadecanoylphosphatidylethanolamine + 0.0841036 CTP + 0.010648 Diisoheptadecanoylphosphatidylglycerol + 0.00309647 5-Methyltetrahydrofolate + 0.00309647 Riboflavin + 0.241799 L-Isoleucine + 0.200831 L-Aspartate + 0.00309647 GSH + 0.00309647 Sulfate + 0.00309647 Calomide + 0.00309647 2-Demethylmenaquinone 8 + 0.184355 L-Proline + 0.00309647 Cu2+ + 0.00309647 10-Formyltetrahydrofolate + 0.0250106 Peptidoglycan polymer (n subunits) + 0.00309647 ACP + 0.427934 L-Alanine + 0.00309647 fe3 => Biomass + 0.00309647 Cobinamide + 0.484601 PPi + 39.9969 Phosphate + 40 ADP + 0.00309647 Dimethylbenzimidazole + 0.00309647 apo-ACP + 0.0250106 Peptidoglycan polymer (n-1 subunits) + 40 H+